Ubiquinone and other terpenoid-quinone biosynthesis in Listeria monocytogenes L312
Subsystem of Path2Models BMID000000142215, a genome-scale metabolic model of Listeria monocytogenes L312. It holds 13 reactions and 10 genes.
The model assigns no subsystems; reactions are grouped by the KEGG pathway of their KEGG reaction, so a group may be only a fragment of its pathway. Arrows are two-way because the pipeline did not curate directions.

- H2O + 1,4-dihydroxy-2-naphthoyl-CoA(4-) <=> H(+) + 4-(2'-carboxyphenyl)-4-oxobutyryl-CoA in the intracellular. 4-(2-carboxyphenyl)-4-oxobutanoyl-CoA dehydratase (cyclizing) (EC 4.1.3.36), encoded by LMOL312_1680.
- diphosphate(3-) + AMP + 4-(2'-carboxyphenyl)-4-oxobutyryl-CoA <=> CoA + 2-succinatobenzoate + ATP in the intracellular. O-Succinylbenzoate:CoA ligase (AMP-forming) (EC 6.2.1.26), encoded by LMOL312_1679.
- 2-succinatobenzoate + H2O <=> (1R,6R)-2-(3-carboxylatopropanoyl)-6-hydroxycyclohexa-2,4-diene-1-carboxylate in the intracellular. (1R,6R)-6-hydroxy-2-succinylcyclohexa-2,4-diene-1-carboxylate hydrolyase (2-succinylbenzoate-forming) (EC 4.2.1.113), encoded by LMOL312_2480.
- (1R,6R)-2-(3-carboxylatopropanoyl)-6-hydroxycyclohexa-2,4-diene-1-carboxylate + pyruvate <=> 2-succinyl-5-enolpyruvyl-6-hydroxy-3-cyclohexene-1-carboxylate in the intracellular. 2-succinyl-6-hydroxy-2,4-cyclohexadiene-1-carboxylate synthase (EC 4.2.99.20), encoded by LMOL312_1681.
- H(+) + 2-oxoglutarate + isochorismate(2-) <=> CO(2) + 2-succinyl-5-enolpyruvyl-6-hydroxy-3-cyclohexene-1-carboxylate in the intracellular. 2-succinyl-5-enolpyruvyl-6-hydroxy-3-cyclohexene-1-carboxylate synthase (EC 2.2.1.9), encoded by LMOL312_1682.
- 1,4-dihydroxy-2-naphthoate + all-trans-Octaprenyl diphosphate <=> diphosphate(3-) + CO(2) + 2-Demethylmenaquinone in the intracellular. all-trans-polyprenyl diphosphate:1,4-dihydroxy-2-naphthoate polyprenyltransferase (EC 2.5.1.74), encoded by LMOL312_1684.
- H(+) + S-adenosyl-L-homocysteine + Menaquinone <=> S-adenosyl-L-methionine + 2-Demethylmenaquinone in the intracellular. S-adenosyl-L-methione:demethylmenaquinone methyltransferase (EC 2.1.1.163), encoded by LMOL312_1941.
- H(+) + Phylloquinone + S-adenosyl-L-homocysteine <=> S-adenosyl-L-methionine + demethylphylloquinone in the intracellular. R06859 (EC 2.1.1.163), encoded by LMOL312_1941.
- 1,4-dihydroxy-2-naphthoate + Phytyl diphosphate <=> diphosphate(3-) + CO(2) + demethylphylloquinone in the intracellular. R06858 (EC 2.5.1.-), encoded by LMOL312_1684.
- S-adenosyl-L-homocysteine + 2-Polyprenyl-3-methyl-6-methoxy-1,4-benzoquinone <=> S-adenosyl-L-methionine + 2-Polyprenyl-6-methoxy-1,4-benzoquinone in the intracellular. R08774 (EC 2.1.1.201), encoded by LMOL312_1941.
- H(+) + S-adenosyl-L-homocysteine + 2-Octaprenyl-3-methyl-6-methoxy-1,4-benzoquinone <=> S-adenosyl-L-methionine + 6-methoxy-2-octaprenyl-1,4-benzoquinone in the intracellular. methyltransferase (EC 2.1.1.163, 2.1.1.201), encoded by LMOL312_1941.
- chorismate(2-) <=> isochorismate(2-) in the intracellular. chorismate hydroxymutase (EC 5.4.4.2, 5.4.99.6), encoded by LMOL312_1683.
- 2-oxoglutarate + L-tyrosine zwitterion <=> 3-(4-hydroxyphenyl)pyruvate + L-glutamate in the intracellular. L-tyrosine:2-oxoglutarate aminotransferase (EC 2.6.1.1, 2.6.1.5, 2.6.1.57, 2.6.1.9), encoded by LMOL312_1907 or LMOL312_1935.

Genes: LMOL312_1681, LMOL312_1680, LMOL312_1679, LMOL312_2480, LMOL312_1682, LMOL312_1683, LMOL312_1941, LMOL312_1684, LMOL312_1907, LMOL312_1935